One subsystem of Generated by homology with MetaCyc database (JunGeng/Microbiota-D3), a genome-scale metabolic model of Thomasclavelia ramosa DSM 1402: 3 reactions and 2 genes.

1. formate--tetrahydrofolate ligase;formate:tetrahydrofolate ligase;formyltetrahydrofolate synthetase;formate:tetrahydropteroylpolyglutamate ligase;formate-tetrahydrofolate ligase, EC 6.3.4.3
   ATP + formate + H4PteGlun <=> ADP + FORMYL-THF-GLU-N + phosphate  (system)
   Genes: WP_003537597.1

2. methenyl tetrahydrofolate cyclohydrolase;methenyltetrahydrofolate cyclohydrolase;5,10-methenyltetrahydrofolate 5-hydrolase (decyclizing);5,10-methenyl-tetrahydropteroyl-[gamma-Glu] 5-hydrolase (decyclizing), EC 3.5.4.9
   5-10-METHENYL-THF-GLU-N + H2O <=> FORMYL-THF-GLU-N + H+  (system)
   Genes: folD [WP_003534969.1]

3. NADP-dependent methylene tetrahydrofolate dehydrogenase;NADP+-dependent methylenetetrahydrofolate dehydrogenase;NADP-dependent methylenetetrahydrofolate dehydrogenase;5,10-methylenetetrahydrofolate:NADP+ oxidoreductase, EC 1.5.1.5
   (-)CH2H4folate + NADP+ <=> 5-10-METHENYL-THF-GLU-N + NADPH  (system)
   Genes: folD [WP_003534969.1]

Subsystem: formate assimilation into 5,10-methylenetetrahydrofolate